1496.5988.PATRIC.KEGGprot.bhi (csbl/cdifficile_diet_interactions): Sphingolipid metabolism
Organism: an organism or community that the file does not name
3 reactions and 3 genes.
The model file names no subsystems; reactions are grouped by the subsystem or pathway that their identifiers have in BiGG, VMH, KEGG or MetaCyc, so a group may be only a fragment of its pathway.
Gene identifiers with a prefix, such as vir:X953_15095, appear to be sequence matches in KEGG and can belong to other species.

- Sulfatide + H2O <=> Cerebroside + Sulfate + H+ in the cytosol. Sulfatide sulfohydrolase (EC 3.1.6.1, 3.1.6.8), encoded by vir:X953_15095.
- Cerebroside + 5-acetamido-3,5-dideoxy-D-glycero-beta-D-galacto-non-2-ulopyranosonate <=> GM4 + H2O in the cytosol. Acylneuraminyl hydrolase (EC 3.2.1.18), encoded by tpyo:X956_00875.
- LacCer + H2O <=> alpha-D-Galactose + Glucocerebroside in the cytosol. R06099 (EC 3.2.1.23), encoded by mbas:ALGA_0699.